Cysteine Metabolism in an organism or community that the file does not name
Subsystem of CP038001 (sDiegoMart/coralme), a genome-scale metabolic model of an organism or community that the file does not name. It holds 11 reactions and 16 genes.
The model file names no subsystems; reactions are grouped by the subsystem or pathway that their identifiers have in BiGG, VMH, KEGG or MetaCyc, so a group may be only a fragment of its pathway.

reaction | equation | compartment | EC | gene rule | PMID
ADSK: Adenylyl-sulfate kinase | ATP + Adenosine 5'-phosphosulfate → ADP + H+ + 3'-Phosphoadenylyl sulfate | cytosol | 2.7.1.25, 2.7.7.4 | G_PA14_57720 [DCC84_04770] and G_PA14_57710 [DCC84_04775] | -
PAPSR: Phosphoadenylyl-sulfate reductase (thioredoxin) | 3'-Phosphoadenylyl sulfate + Reduced thioredoxin → 2 H+ + Adenosine 3',5'-bisphosphate + Sulfite + Oxidized thioredoxin | cytosol | 1.8.4.8 | (G_PA14_41840 [DCC84_08185] and G_PA14_11340 [DCC84_30310]) or (G_PA14_41840 [DCC84_08185] and G_PA14_69200 [DCC84_32610]) | -
BPNT: 3',5'-bisphosphate nucleotidase | H2O + Adenosine 3',5'-bisphosphate → Phosphate + AMP | cytosol | 3.1.3.7, 3.1.3.97 | G_PA14_68370 [DCC84_01380] | -
SULR: Sulfite reductase (NADPH2) | 5 H+ + 3 NADPH + Sulfite → 3 H2O + 3 NADP+ + Hydrogen sulfide | cytosol | 1.8.1.2 | G_PA14_40770 [DCC84_19610] or G_PA14_40770 [DCC84_19610] or G_PA14_58560 [DCC84_29185] | -
CYSS: Cysteine synthase | O-Acetyl-L-serine + Hydrogen sulfide → H+ + L-Cysteine + Acetate | cytosol | 2.5.1.47, 2.5.1.65 | G_PA14_29110 [DCC84_07760] or G_PA14_52210 [DCC84_07980] or G_PA14_50660 [DCC84_06610] | -
CYSDS: Cysteine Desulfhydrase | H2O + L-Cysteine → Ammonium + Pyruvate + Hydrogen sulfide | cytosol | 4.4.1.1, 4.4.1.28, 4.4.1.8 | G_PA14_05230 [DCC84_18925] | -
PAPSR2: Phosphoadenylyl-sulfate reductase (glutaredoxin) | 3'-Phosphoadenylyl sulfate + Glutaredoxin (reduced) → 2 H+ + Adenosine 3',5'-bisphosphate + Sulfite + Glutaredoxin (oxidized) | cytosol | 1.8.4.8 | G_PA14_41840 [DCC84_08185] and G_PA14_67740 [DCC84_01810] | -
AMPTASECG: Alanyl aminopeptidase (cys-gly) | H2O + Cys-Gly → L-Cysteine + Glycine | cytosol | 3.4.11.1, 3.4.11.2, 3.4.11.23, 3.4.13.-, 3.4.13.18 | G_PA14_24270 [DCC84_19485] or G_PA14_14470 [DCC84_05140] | -
SERAT: Serine O-acetyltransferase | Acetyl-CoA + L-Serine ⇌ CoA + O-Acetyl-L-serine | cytosol | 2.3.1.30 | G_PA14_14700 [DCC84_05530] | -
SLCYSS: O-acetyl-L-serine sulfhydrylase | O-Acetyl-L-serine + Thiosulfate → Acetate + S-Sulfo-L-cysteine | cytosol | 2.5.1.47 | G_PA14_52210 [DCC84_07980] | -
SCYSSL: S-sulfo-L-cysteine sulfite lyase | S-Sulfo-L-cysteine + 2 Reduced glutathione → H+ + Sulfite + L-Cysteine + Oxidized glutathione | cytosol | - | - | -